Reactions with no subsystem in Aerococcus viridans ATCC 11563
Subsystem of AGORA 1.03 Aerococcus viridans ATCC 11563, a genome-scale metabolic model of Aerococcus viridans ATCC 11563. It holds 5 reactions and 14 genes.

- ADP [cytosol] + 4 H+ [extracellular space] + phosphate [cytosol] <=> ATP [cytosol] + H2O [cytosol] + 3 H+ [cytosol]. ATP synthase (four protons for one ATP) (EC 3.6.3.14), encoded by (655812.3.peg.1315 and 655812.3.peg.1316 and 655812.3.peg.1317 and 655812.3.peg.1318 and 655812.3.peg.1319 and 655812.3.peg.1320 and 655812.3.peg.1321 and 655812.3.peg.1322) or (655812.3.peg.809 and 655812.3.peg.810 and 655812.3.peg.813 and 655812.3.peg.814 and 655812.3.peg.815).
- 4.5 H+ [cytosol] + NADH [cytosol] + Ubiquinone-8 [cytosol] => 3.5 H+ [extracellular space] + NAD+ [cytosol] + Ubiquinol-8 [cytosol]. NADH dehydrogenase (ubiquinone-8 & 3.5 protons) (EC 1.6.5.3), encoded by g.2789.peg.1304.
- 3 H+ [cytosol] + Menaquinone 8 [cytosol] + NADH [cytosol] => 2 H+ [extracellular space] + Menaquinol 8 [cytosol] + NAD+ [cytosol]. NADH dehydrogenase (menaquinone-8 & 2 protons) (EC 1.6.5.3), encoded by g.2789.peg.1304.
- 2-Demethylmenaquinone 8 [cytosol] + 3.8 H+ [cytosol] + NADH [cytosol] => 2-Demethylmenaquinol 8 [cytosol] + 2.8 H+ [extracellular space] + NAD+ [cytosol]. NADH dehydrogenase (demethylmenaquinone-8 & 2.8 protons) (EC 1.6.5.3), encoded by g.2789.peg.1304.
- 0.0079397 10-Formyltetrahydrofolate + 0.0079397 2-Demethylmenaquinone 8 + 0.0079397 5-Methyltetrahydrofolate + 0.0079397 acyl carrier protein + 0.0018061 Peptidoglycan polymer (n subunits) + 0.0079397 Adenosylcobalamin + 0.0018061 Anteisoheptadecanoyllipoteichoic acid (n=24), linked, unsubstituted + 0.0018061 Anteisoheptadecanoyllipoteichoic acid (n=24), linked, N-acetyl-D-glucosamine + 0.0018061 Anteisoheptadecanoyllipoteichoic acid (n=24), linked, D-alanine substituted + 0.0018061 Anteisoheptadecanoyllipoteichoic acid (n=24), linked, glucose substituted + 0.26756 L-alanine + 0.0079397 S-Adenosyl-L-methionine + 0.1934 L-argininium(1+) + 0.14833 L-asparagine + 0.14833 L-aspartate(1-) + 41.2914 ATP + 0.0079397 calcium(2+) + 0.0079397 Chloride + 0.0085871 cardiolipin (tetraoctadecanoyl, n-C18:0) + 0.0085871 cardiolipin (14-methyl-hexadecanoyl, anteiso-C17) + 0.0085871 cardiolipin (15-methyl-hexadecanoyl, iso-C17) + 0.0079397 CoA + 0.0079397 Co2+ + 0.026124 CTP + 0.0079397 Cu2+ + 0.056954 L-cysteine + 0.016273 dATP + 0.010604 dCTP + 0.010604 dGTP + DNA replication + 0.016273 dTTP + 0.0079397 FAD + 0.0079397 Fe2+ + 0.0079397 Fe3+ + 0.26101 L-glutamine + 0.26101 L-glutamate(1-) + 0.40933 Glycine + 0.0018061 glycerol teichoic acid (n=45), linked, unsubstituted + 0.0018061 glycerol teichoic acid (n=45), linked, D-ala substituted + 0.0018061 glycerol teichoic acid (n=45), linked, glucose substituted + 0.0079397 Reduced glutathione + 0.042403 GTP + 41.257 H+ + 0.081948 L-histidine + 0.0018061 Isoheptadecanoyllipoteichoic acid (n=24), linked, unsubstituted + 0.0018061 Isoheptadecanoyllipoteichoic acid (n=24), linked, N-acetyl-D-glucosamine + 0.0018061 Isoheptadecanoyllipoteichoic acid (n=24), linked, D-alanine substituted + 0.0018061 Isoheptadecanoyllipoteichoic acid (n=24), linked, glucose substituted + 0.27043 L-isoleucine + 0.0079397 potassium + 0.34746 L-leucine + 0.3237 L-lysinium(1+) + 0.1135 L-methionine + 0.0079397 magnesium + 0.0079397 Mn2+ + 0.0079397 Menaquinone 8 + 0.0079397 NAD+ + 0.0079397 NADP+ + 0.0085871 phosphatidylethanolamine (dioctadecanoyl, n-C18:0) + 0.0085871 Phosphatidylethanolamine (14-methyl-hexadecanoyl, anteiso-C17) + 0.0085871 Phosphatidylethanolamine (15-methyl-hexadecanoyl, iso-C17) + 0.0085871 Phosphatidylglycerol (dioctadecanoyl, n-C18:0) + 0.0085871 Phosphatidylglycerol (14-methyl-hexadecanoyl, anteiso-C17) + 0.0085871 Phosphatidylglycerol (15-methyl-hexadecanoyl, iso-C17) + 0.17619 L-phenylalanine + 0.0079397 Protoheme + 0.16103 L-proline + Protein biosynthesis + 0.0079397 Putrescine + 0.0079397 Pyridoxal 5-phosphate + 0.0079397 Ubiquinone-8 + 0.0079397 Riboflavin + RNA transcription + 0.21675 L-serine + 0.0079397 Siroheme + 0.0079397 sulfate + 0.0079397 Spermidine + 0.0018061 Stearoyllipoteichoic acid (n=24), linked, unsubstituted + 0.0018061 Stearoyllipoteichoic acid (n=24), linked, N-acetyl-D-glucosamine + 0.0018061 Stearoyllipoteichoic acid (n=24), linked, D-alanine substituted + 0.0018061 Stearoyllipoteichoic acid (n=24), linked, glucose substituted + 0.0018061 minor teichoic acid (acetylgalactosamine glucose phosphate, n=30) + 0.0079397 5,6,7,8-Tetrahydrofolate + 0.0079397 Thiamine diphosphate + 0.18684 L-threonine + 0.054496 L-tryptophan + 0.11104 L-tyrosine + 0.0018061 Undecaprenyl diphosphate + 0.028225 UTP + 0.30772 L-valine + 0.0079397 Zinc => 0.0072242 Peptidoglycan polymer (n-1 subunits) + 41.257 ADP + 0.0079397 apoprotein + Produced biomass + 0.0079397 Cobinamide + 0.0079397 5,6-Dimethylbenzimidazole + 45.354 H2O + 41.2491 phosphate + 0.1849 Diphosphate in the cytosol. biomass124, no gene assigned.